Cardiolipin synthase (gene CRLS1, UniProt Q9UJA2, HMDBP03379, locus 20p13-p12.3); also called CLS, Protein GCD10 homolog (part 75 of 79)

Organism: Homo sapiens

Pathways:
Cardiolipin Biosynthesis CL(i-14:0/i-13:0/i-15:0/a-17:0) (SMP62134); Cardiolipin Biosynthesis CL(i-14:0/i-13:0/i-15:0/a-21:0) (SMP62135); Cardiolipin Biosynthesis CL(i-14:0/i-13:0/i-15:0/a-25:0) (SMP62136); Cardiolipin Biosynthesis CL(i-14:0/i-13:0/i-15:0/i-12:0) (SMP62137); Cardiolipin Biosynthesis CL(i-14:0/i-13:0/i-15:0/i-13:0) (SMP62138); Cardiolipin Biosynthesis CL(i-14:0/i-13:0/i-15:0/i-14:0) (SMP62139); Cardiolipin Biosynthesis CL(i-14:0/i-13:0/i-15:0/i-15:0) (SMP62140); Cardiolipin Biosynthesis CL(i-14:0/i-13:0/i-15:0/i-16:0) (SMP62141); Cardiolipin Biosynthesis CL(i-14:0/i-13:0/i-15:0/i-17:0) (SMP62142); Cardiolipin Biosynthesis CL(i-14:0/i-13:0/i-15:0/i-18:0) (SMP62143); Cardiolipin Biosynthesis CL(i-14:0/i-13:0/i-15:0/i-19:0) (SMP62144); Cardiolipin Biosynthesis CL(i-14:0/i-13:0/i-15:0/i-20:0) (SMP62145); Cardiolipin Biosynthesis CL(i-14:0/i-13:0/i-15:0/i-21:0) (SMP62146); Cardiolipin Biosynthesis CL(i-14:0/i-13:0/i-15:0/i-22:0) (SMP62147); Cardiolipin Biosynthesis CL(i-14:0/i-13:0/i-15:0/i-24:0) (SMP62148); Cardiolipin Biosynthesis CL(i-14:0/i-13:0/i-16:0/18:2(9Z,11Z)) (SMP62149); Cardiolipin Biosynthesis CL(i-14:0/i-13:0/i-16:0/a-13:0) (SMP62150); Cardiolipin Biosynthesis CL(i-14:0/i-13:0/i-16:0/a-15:0) (SMP62151); Cardiolipin Biosynthesis CL(i-14:0/i-13:0/i-16:0/a-17:0) (SMP62152); Cardiolipin Biosynthesis CL(i-14:0/i-13:0/i-16:0/a-21:0) (SMP62153); Cardiolipin Biosynthesis CL(i-14:0/i-13:0/i-16:0/a-25:0) (SMP62154); Cardiolipin Biosynthesis CL(i-14:0/i-13:0/i-16:0/i-12:0) (SMP62155); Cardiolipin Biosynthesis CL(i-14:0/i-13:0/i-16:0/i-13:0) (SMP62156); Cardiolipin Biosynthesis CL(i-14:0/i-13:0/i-16:0/i-14:0) (SMP62157); Cardiolipin Biosynthesis CL(i-14:0/i-13:0/i-16:0/i-15:0) (SMP62158); Cardiolipin Biosynthesis CL(i-14:0/i-13:0/i-16:0/i-16:0) (SMP62159); Cardiolipin Biosynthesis CL(i-14:0/i-13:0/i-16:0/i-17:0) (SMP62160); Cardiolipin Biosynthesis CL(i-14:0/i-13:0/i-16:0/i-18:0) (SMP62161); Cardiolipin Biosynthesis CL(i-14:0/i-13:0/i-16:0/i-19:0) (SMP62162); Cardiolipin Biosynthesis CL(i-14:0/i-13:0/i-16:0/i-20:0) (SMP62163); Cardiolipin Biosynthesis CL(i-14:0/i-13:0/i-16:0/i-21:0) (SMP62164); Cardiolipin Biosynthesis CL(i-14:0/i-13:0/i-16:0/i-22:0) (SMP62165); Cardiolipin Biosynthesis CL(i-14:0/i-13:0/i-16:0/i-24:0) (SMP62166); Cardiolipin Biosynthesis CL(i-14:0/i-13:0/i-17:0/18:2(9Z,11Z)) (SMP62167); Cardiolipin Biosynthesis CL(i-14:0/i-13:0/i-17:0/a-13:0) (SMP62168); Cardiolipin Biosynthesis CL(i-14:0/i-13:0/i-17:0/a-15:0) (SMP62169); Cardiolipin Biosynthesis CL(i-14:0/i-13:0/i-17:0/a-17:0) (SMP62170); Cardiolipin Biosynthesis CL(i-14:0/i-13:0/i-17:0/a-21:0) (SMP62171); Cardiolipin Biosynthesis CL(i-14:0/i-13:0/i-17:0/a-25:0) (SMP62172); Cardiolipin Biosynthesis CL(i-14:0/i-13:0/i-17:0/i-12:0) (SMP62173); Cardiolipin Biosynthesis CL(i-14:0/i-13:0/i-17:0/i-13:0) (SMP62174); Cardiolipin Biosynthesis CL(i-14:0/i-13:0/i-17:0/i-14:0) (SMP62175); Cardiolipin Biosynthesis CL(i-14:0/i-13:0/i-17:0/i-15:0) (SMP62176); Cardiolipin Biosynthesis CL(i-14:0/i-13:0/i-17:0/i-16:0) (SMP62177); Cardiolipin Biosynthesis CL(i-14:0/i-13:0/i-17:0/i-17:0) (SMP62178); Cardiolipin Biosynthesis CL(i-14:0/i-13:0/i-17:0/i-18:0) (SMP62179); Cardiolipin Biosynthesis CL(i-14:0/i-13:0/i-17:0/i-19:0) (SMP62180); Cardiolipin Biosynthesis CL(i-14:0/i-13:0/i-17:0/i-20:0) (SMP62181); Cardiolipin Biosynthesis CL(i-14:0/i-13:0/i-17:0/i-21:0) (SMP62182); Cardiolipin Biosynthesis CL(i-14:0/i-13:0/i-17:0/i-22:0) (SMP62183); Cardiolipin Biosynthesis CL(i-14:0/i-13:0/i-17:0/i-24:0) (SMP62184); Cardiolipin Biosynthesis CL(i-14:0/i-13:0/i-18:0/18:2(9Z,11Z)) (SMP62185); Cardiolipin Biosynthesis CL(i-14:0/i-13:0/i-18:0/a-13:0) (SMP62186); Cardiolipin Biosynthesis CL(i-14:0/i-13:0/i-18:0/a-15:0) (SMP62187); Cardiolipin Biosynthesis CL(i-14:0/i-13:0/i-18:0/a-17:0) (SMP62188); Cardiolipin Biosynthesis CL(i-14:0/i-13:0/i-18:0/a-21:0) (SMP62189); Cardiolipin Biosynthesis CL(i-14:0/i-13:0/i-18:0/a-25:0) (SMP62190); Cardiolipin Biosynthesis CL(i-14:0/i-13:0/i-18:0/i-12:0) (SMP62191); Cardiolipin Biosynthesis CL(i-14:0/i-13:0/i-18:0/i-13:0) (SMP62192); Cardiolipin Biosynthesis CL(i-14:0/i-13:0/i-18:0/i-14:0) (SMP62193); Cardiolipin Biosynthesis CL(i-14:0/i-13:0/i-18:0/i-15:0) (SMP62194); Cardiolipin Biosynthesis CL(i-14:0/i-13:0/i-18:0/i-16:0) (SMP62195); Cardiolipin Biosynthesis CL(i-14:0/i-13:0/i-18:0/i-17:0) (SMP62196); Cardiolipin Biosynthesis CL(i-14:0/i-13:0/i-18:0/i-18:0) (SMP62197); Cardiolipin Biosynthesis CL(i-14:0/i-13:0/i-18:0/i-19:0) (SMP62198); Cardiolipin Biosynthesis CL(i-14:0/i-13:0/i-18:0/i-20:0) (SMP62199); Cardiolipin Biosynthesis CL(i-14:0/i-13:0/i-18:0/i-21:0) (SMP62200); Cardiolipin Biosynthesis CL(i-14:0/i-13:0/i-18:0/i-24:0) (SMP62201); Cardiolipin Biosynthesis CL(i-14:0/i-13:0/i-19:0/18:2(9Z,11Z)) (SMP62202); Cardiolipin Biosynthesis CL(i-14:0/i-13:0/i-19:0/a-13:0) (SMP62203); Cardiolipin Biosynthesis CL(i-14:0/i-13:0/i-19:0/a-15:0) (SMP62204); Cardiolipin Biosynthesis CL(i-14:0/i-13:0/i-19:0/a-17:0) (SMP62205); Cardiolipin Biosynthesis CL(i-14:0/i-13:0/i-19:0/a-21:0) (SMP62206); Cardiolipin Biosynthesis CL(i-14:0/i-13:0/i-19:0/a-25:0) (SMP62207); Cardiolipin Biosynthesis CL(i-14:0/i-13:0/i-19:0/i-12:0) (SMP62208); Cardiolipin Biosynthesis CL(i-14:0/i-13:0/i-19:0/i-13:0) (SMP62209); Cardiolipin Biosynthesis CL(i-14:0/i-13:0/i-19:0/i-14:0) (SMP62210); Cardiolipin Biosynthesis CL(i-14:0/i-13:0/i-19:0/i-15:0) (SMP62211); Cardiolipin Biosynthesis CL(i-14:0/i-13:0/i-19:0/i-16:0) (SMP62212); Cardiolipin Biosynthesis CL(i-14:0/i-13:0/i-19:0/i-17:0) (SMP62213); Cardiolipin Biosynthesis CL(i-14:0/i-13:0/i-19:0/i-18:0) (SMP62214); Cardiolipin Biosynthesis CL(i-14:0/i-13:0/i-19:0/i-19:0) (SMP62215); Cardiolipin Biosynthesis CL(i-14:0/i-13:0/i-19:0/i-20:0) (SMP62216); Cardiolipin Biosynthesis CL(i-14:0/i-13:0/i-19:0/i-21:0) (SMP62217); Cardiolipin Biosynthesis CL(i-14:0/i-13:0/i-19:0/i-22:0) (SMP62218); Cardiolipin Biosynthesis CL(i-14:0/i-13:0/i-19:0/i-24:0) (SMP62219); Cardiolipin Biosynthesis CL(i-14:0/i-13:0/i-20:0/18:2(9Z,11Z)) (SMP62220); Cardiolipin Biosynthesis CL(i-14:0/i-13:0/i-20:0/a-13:0) (SMP62221); Cardiolipin Biosynthesis CL(i-14:0/i-13:0/i-20:0/a-15:0) (SMP62222); Cardiolipin Biosynthesis CL(i-14:0/i-13:0/i-20:0/a-17:0) (SMP62223); Cardiolipin Biosynthesis CL(i-14:0/i-13:0/i-20:0/a-21:0) (SMP62224); Cardiolipin Biosynthesis CL(i-14:0/i-13:0/i-20:0/a-25:0) (SMP62225); Cardiolipin Biosynthesis CL(i-14:0/i-13:0/i-20:0/i-12:0) (SMP62226); Cardiolipin Biosynthesis CL(i-14:0/i-13:0/i-20:0/i-13:0) (SMP62227); Cardiolipin Biosynthesis CL(i-14:0/i-13:0/i-20:0/i-14:0) (SMP62228); Cardiolipin Biosynthesis CL(i-14:0/i-13:0/i-20:0/i-15:0) (SMP62229); Cardiolipin Biosynthesis CL(i-14:0/i-13:0/i-20:0/i-16:0) (SMP62230); Cardiolipin Biosynthesis CL(i-14:0/i-13:0/i-20:0/i-17:0) (SMP62231); Cardiolipin Biosynthesis CL(i-14:0/i-13:0/i-20:0/i-18:0) (SMP62232); Cardiolipin Biosynthesis CL(i-14:0/i-13:0/i-20:0/i-19:0) (SMP62233); Cardiolipin Biosynthesis CL(i-14:0/i-13:0/i-20:0/i-20:0) (SMP62234); Cardiolipin Biosynthesis CL(i-14:0/i-13:0/i-20:0/i-21:0) (SMP62235); Cardiolipin Biosynthesis CL(i-14:0/i-13:0/i-20:0/i-22:0) (SMP62236); Cardiolipin Biosynthesis CL(i-14:0/i-13:0/i-20:0/i-24:0) (SMP62237); Cardiolipin Biosynthesis CL(i-14:0/i-13:0/i-21:0/18:2(9Z,11Z)) (SMP62238); Cardiolipin Biosynthesis CL(i-14:0/i-13:0/i-21:0/a-13:0) (SMP62239); Cardiolipin Biosynthesis CL(i-14:0/i-13:0/i-21:0/a-15:0) (SMP62240); Cardiolipin Biosynthesis CL(i-14:0/i-13:0/i-21:0/a-17:0) (SMP62241); Cardiolipin Biosynthesis CL(i-14:0/i-13:0/i-21:0/a-21:0) (SMP62242); Cardiolipin Biosynthesis CL(i-14:0/i-13:0/i-21:0/a-25:0) (SMP62243); Cardiolipin Biosynthesis CL(i-14:0/i-13:0/i-21:0/i-12:0) (SMP62244); Cardiolipin Biosynthesis CL(i-14:0/i-13:0/i-21:0/i-13:0) (SMP62245); Cardiolipin Biosynthesis CL(i-14:0/i-13:0/i-21:0/i-14:0) (SMP62246); Cardiolipin Biosynthesis CL(i-14:0/i-13:0/i-21:0/i-15:0) (SMP62247); Cardiolipin Biosynthesis CL(i-14:0/i-13:0/i-21:0/i-16:0) (SMP62248); Cardiolipin Biosynthesis CL(i-14:0/i-13:0/i-21:0/i-17:0) (SMP62249); Cardiolipin Biosynthesis CL(i-14:0/i-13:0/i-21:0/i-18:0) (SMP62250); Cardiolipin Biosynthesis CL(i-14:0/i-13:0/i-21:0/i-19:0) (SMP62251); Cardiolipin Biosynthesis CL(i-14:0/i-13:0/i-21:0/i-20:0) (SMP62252); Cardiolipin Biosynthesis CL(i-14:0/i-13:0/i-21:0/i-21:0) (SMP62253); Cardiolipin Biosynthesis CL(i-14:0/i-13:0/i-21:0/i-22:0) (SMP62254); Cardiolipin Biosynthesis CL(i-14:0/i-13:0/i-21:0/i-24:0) (SMP62255); Cardiolipin Biosynthesis CL(i-14:0/i-13:0/i-22:0/18:2(9Z,11Z)) (SMP62256); Cardiolipin Biosynthesis CL(i-14:0/i-13:0/i-22:0/a-13:0) (SMP62257); Cardiolipin Biosynthesis CL(i-14:0/i-13:0/i-22:0/a-15:0) (SMP62258); Cardiolipin Biosynthesis CL(i-14:0/i-13:0/i-22:0/a-17:0) (SMP62259); Cardiolipin Biosynthesis CL(i-14:0/i-13:0/i-22:0/a-21:0) (SMP62260); Cardiolipin Biosynthesis CL(i-14:0/i-13:0/i-22:0/a-25:0) (SMP62261); Cardiolipin Biosynthesis CL(i-14:0/i-13:0/i-22:0/i-12:0) (SMP62262); Cardiolipin Biosynthesis CL(i-14:0/i-13:0/i-22:0/i-13:0) (SMP62263); Cardiolipin Biosynthesis CL(i-14:0/i-13:0/i-22:0/i-14:0) (SMP62264); Cardiolipin Biosynthesis CL(i-14:0/i-13:0/i-22:0/i-15:0) (SMP62265); Cardiolipin Biosynthesis CL(i-14:0/i-13:0/i-22:0/i-16:0) (SMP62266); Cardiolipin Biosynthesis CL(i-14:0/i-13:0/i-22:0/i-17:0) (SMP62267); Cardiolipin Biosynthesis CL(i-14:0/i-13:0/i-22:0/i-18:0) (SMP62268); Cardiolipin Biosynthesis CL(i-14:0/i-13:0/i-22:0/i-19:0) (SMP62269); Cardiolipin Biosynthesis CL(i-14:0/i-13:0/i-22:0/i-20:0) (SMP62270); Cardiolipin Biosynthesis CL(i-14:0/i-13:0/i-22:0/i-21:0) (SMP62271); Cardiolipin Biosynthesis CL(i-14:0/i-13:0/i-22:0/i-22:0) (SMP62272); Cardiolipin Biosynthesis CL(i-14:0/i-13:0/i-22:0/i-24:0) (SMP62273); Cardiolipin Biosynthesis CL(i-14:0/i-13:0/i-24:0/18:2(9Z,11Z)) (SMP62274); Cardiolipin Biosynthesis CL(i-14:0/i-13:0/i-24:0/a-13:0) (SMP62275); Cardiolipin Biosynthesis CL(i-14:0/i-13:0/i-24:0/a-15:0) (SMP62276); Cardiolipin Biosynthesis CL(i-14:0/i-13:0/i-24:0/a-17:0) (SMP62277); Cardiolipin Biosynthesis CL(i-14:0/i-13:0/i-24:0/a-21:0) (SMP62278); Cardiolipin Biosynthesis CL(i-14:0/i-13:0/i-24:0/a-25:0) (SMP62279); Cardiolipin Biosynthesis CL(i-14:0/i-13:0/i-24:0/i-12:0) (SMP62280); Cardiolipin Biosynthesis CL(i-14:0/i-13:0/i-24:0/i-13:0) (SMP62281); Cardiolipin Biosynthesis CL(i-14:0/i-13:0/i-24:0/i-14:0) (SMP62282); Cardiolipin Biosynthesis CL(i-14:0/i-13:0/i-24:0/i-15:0) (SMP62283); Cardiolipin Biosynthesis CL(i-14:0/i-13:0/i-24:0/i-16:0) (SMP62284); Cardiolipin Biosynthesis CL(i-14:0/i-13:0/i-24:0/i-17:0) (SMP62285); Cardiolipin Biosynthesis CL(i-14:0/i-13:0/i-24:0/i-18:0) (SMP62286); Cardiolipin Biosynthesis CL(i-14:0/i-13:0/i-24:0/i-19:0) (SMP62287); Cardiolipin Biosynthesis CL(i-14:0/i-13:0/i-24:0/i-20:0) (SMP62288); Cardiolipin Biosynthesis CL(i-14:0/i-13:0/i-24:0/i-21:0) (SMP62289); Cardiolipin Biosynthesis CL(i-14:0/i-13:0/i-24:0/i-22:0) (SMP62290); Cardiolipin Biosynthesis CL(i-14:0/i-13:0/i-24:0/i-24:0) (SMP62291); Cardiolipin Biosynthesis CL(i-14:0/i-14:0/18:2(9Z,11Z)/18:2(9Z,11Z)) (SMP62292); Cardiolipin Biosynthesis CL(i-14:0/i-14:0/18:2(9Z,11Z)/a-13:0) (SMP62293); Cardiolipin Biosynthesis CL(i-14:0/i-14:0/18:2(9Z,11Z)/a-15:0) (SMP62294); Cardiolipin Biosynthesis CL(i-14:0/i-14:0/18:2(9Z,11Z)/a-17:0) (SMP62295); Cardiolipin Biosynthesis CL(i-14:0/i-14:0/18:2(9Z,11Z)/a-21:0) (SMP62296); Cardiolipin Biosynthesis CL(i-14:0/i-14:0/18:2(9Z,11Z)/a-25:0) (SMP62297); Cardiolipin Biosynthesis CL(i-14:0/i-14:0/18:2(9Z,11Z)/i-12:0) (SMP62298); Cardiolipin Biosynthesis CL(i-14:0/i-14:0/18:2(9Z,11Z)/i-13:0) (SMP62299); Cardiolipin Biosynthesis CL(i-14:0/i-14:0/18:2(9Z,11Z)/i-14:0) (SMP62300); Cardiolipin Biosynthesis CL(i-14:0/i-14:0/18:2(9Z,11Z)/i-15:0) (SMP62301); Cardiolipin Biosynthesis CL(i-14:0/i-14:0/18:2(9Z,11Z)/i-16:0) (SMP62302); Cardiolipin Biosynthesis CL(i-14:0/i-14:0/18:2(9Z,11Z)/i-17:0) (SMP62303); Cardiolipin Biosynthesis CL(i-14:0/i-14:0/18:2(9Z,11Z)/i-18:0) (SMP62304); Cardiolipin Biosynthesis CL(i-14:0/i-14:0/18:2(9Z,11Z)/i-19:0) (SMP62305); Cardiolipin Biosynthesis CL(i-14:0/i-14:0/18:2(9Z,11Z)/i-20:0) (SMP62306); Cardiolipin Biosynthesis CL(i-14:0/i-14:0/18:2(9Z,11Z)/i-21:0) (SMP62307); Cardiolipin Biosynthesis CL(i-14:0/i-14:0/18:2(9Z,11Z)/i-22:0) (SMP62308); Cardiolipin Biosynthesis CL(i-14:0/i-14:0/18:2(9Z,11Z)/i-24:0) (SMP62309); Cardiolipin Biosynthesis CL(i-14:0/i-14:0/a-13:0/18:2(9Z,11Z)) (SMP62310); Cardiolipin Biosynthesis CL(i-14:0/i-14:0/a-13:0/a-13:0) (SMP62311); Cardiolipin Biosynthesis CL(i-14:0/i-14:0/a-13:0/a-15:0) (SMP62312); Cardiolipin Biosynthesis CL(i-14:0/i-14:0/a-13:0/a-17:0) (SMP62313); Cardiolipin Biosynthesis CL(i-14:0/i-14:0/a-13:0/a-21:0) (SMP62314); Cardiolipin Biosynthesis CL(i-14:0/i-14:0/a-13:0/a-25:0) (SMP62315); Cardiolipin Biosynthesis CL(i-14:0/i-14:0/a-13:0/i-12:0) (SMP62316); Cardiolipin Biosynthesis CL(i-14:0/i-14:0/a-13:0/i-13:0) (SMP62317); Cardiolipin Biosynthesis CL(i-14:0/i-14:0/a-13:0/i-14:0) (SMP62318); Cardiolipin Biosynthesis CL(i-14:0/i-14:0/a-13:0/i-15:0) (SMP62319); Cardiolipin Biosynthesis CL(i-14:0/i-14:0/a-13:0/i-16:0) (SMP62320); Cardiolipin Biosynthesis CL(i-14:0/i-14:0/a-13:0/i-17:0) (SMP62321); Cardiolipin Biosynthesis CL(i-14:0/i-14:0/a-13:0/i-18:0) (SMP62322); Cardiolipin Biosynthesis CL(i-14:0/i-14:0/a-13:0/i-19:0) (SMP62323); Cardiolipin Biosynthesis CL(i-14:0/i-14:0/a-13:0/i-20:0) (SMP62324); Cardiolipin Biosynthesis CL(i-14:0/i-14:0/a-13:0/i-21:0) (SMP62325); Cardiolipin Biosynthesis CL(i-14:0/i-14:0/a-13:0/i-22:0) (SMP62326); Cardiolipin Biosynthesis CL(i-14:0/i-14:0/a-13:0/i-24:0) (SMP62327); Cardiolipin Biosynthesis CL(i-14:0/i-14:0/a-15:0/18:2(9Z,11Z)) (SMP62328); Cardiolipin Biosynthesis CL(i-14:0/i-14:0/a-15:0/a-13:0) (SMP62329); Cardiolipin Biosynthesis CL(i-14:0/i-14:0/a-15:0/a-15:0) (SMP62330); Cardiolipin Biosynthesis CL(i-14:0/i-14:0/a-15:0/a-17:0) (SMP62331); Cardiolipin Biosynthesis CL(i-14:0/i-14:0/a-15:0/a-21:0) (SMP62332); Cardiolipin Biosynthesis CL(i-14:0/i-14:0/a-15:0/a-25:0) (SMP62333); Cardiolipin Biosynthesis CL(i-14:0/i-14:0/a-15:0/i-12:0) (SMP62334); Cardiolipin Biosynthesis CL(i-14:0/i-14:0/a-15:0/i-13:0) (SMP62335); Cardiolipin Biosynthesis CL(i-14:0/i-14:0/a-15:0/i-14:0) (SMP62336); Cardiolipin Biosynthesis CL(i-14:0/i-14:0/a-15:0/i-15:0) (SMP62337); Cardiolipin Biosynthesis CL(i-14:0/i-14:0/a-15:0/i-16:0) (SMP62338); Cardiolipin Biosynthesis CL(i-14:0/i-14:0/a-15:0/i-17:0) (SMP62339); Cardiolipin Biosynthesis CL(i-14:0/i-14:0/a-15:0/i-18:0) (SMP62340); Cardiolipin Biosynthesis CL(i-14:0/i-14:0/a-15:0/i-19:0) (SMP62341); Cardiolipin Biosynthesis CL(i-14:0/i-14:0/a-15:0/i-20:0) (SMP62342); Cardiolipin Biosynthesis CL(i-14:0/i-14:0/a-15:0/i-21:0) (SMP62343); Cardiolipin Biosynthesis CL(i-14:0/i-14:0/a-15:0/i-22:0) (SMP62344); Cardiolipin Biosynthesis CL(i-14:0/i-14:0/a-15:0/i-24:0) (SMP62345); Cardiolipin Biosynthesis CL(i-14:0/i-14:0/a-17:0/18:2(9Z,11Z)) (SMP62346); Cardiolipin Biosynthesis CL(i-14:0/i-14:0/a-17:0/a-13:0) (SMP62347); Cardiolipin Biosynthesis CL(i-14:0/i-14:0/a-17:0/a-15:0) (SMP62348); Cardiolipin Biosynthesis CL(i-14:0/i-14:0/a-17:0/a-17:0) (SMP62349); Cardiolipin Biosynthesis CL(i-14:0/i-14:0/a-17:0/a-21:0) (SMP62350); Cardiolipin Biosynthesis CL(i-14:0/i-14:0/a-17:0/a-25:0) (SMP62351); Cardiolipin Biosynthesis CL(i-14:0/i-14:0/a-17:0/i-12:0) (SMP62352); Cardiolipin Biosynthesis CL(i-14:0/i-14:0/a-17:0/i-13:0) (SMP62353); Cardiolipin Biosynthesis CL(i-14:0/i-14:0/a-17:0/i-14:0) (SMP62354); Cardiolipin Biosynthesis CL(i-14:0/i-14:0/a-17:0/i-15:0) (SMP62355); Cardiolipin Biosynthesis CL(i-14:0/i-14:0/a-17:0/i-16:0) (SMP62356); Cardiolipin Biosynthesis CL(i-14:0/i-14:0/a-17:0/i-17:0) (SMP62357); Cardiolipin Biosynthesis CL(i-14:0/i-14:0/a-17:0/i-18:0) (SMP62358); Cardiolipin Biosynthesis CL(i-14:0/i-14:0/a-17:0/i-19:0) (SMP62359); Cardiolipin Biosynthesis CL(i-14:0/i-14:0/a-17:0/i-20:0) (SMP62360); Cardiolipin Biosynthesis CL(i-14:0/i-14:0/a-17:0/i-21:0) (SMP62361); Cardiolipin Biosynthesis CL(i-14:0/i-14:0/a-17:0/i-22:0) (SMP62362); Cardiolipin Biosynthesis CL(i-14:0/i-14:0/a-17:0/i-24:0) (SMP62363); Cardiolipin Biosynthesis CL(i-14:0/i-14:0/a-21:0/18:2(9Z,11Z)) (SMP62364); Cardiolipin Biosynthesis CL(i-14:0/i-14:0/a-21:0/a-13:0) (SMP62365); Cardiolipin Biosynthesis CL(i-14:0/i-14:0/a-21:0/a-15:0) (SMP62366); Cardiolipin Biosynthesis CL(i-14:0/i-14:0/a-21:0/a-17:0) (SMP62367); Cardiolipin Biosynthesis CL(i-14:0/i-14:0/a-21:0/a-21:0) (SMP62368); Cardiolipin Biosynthesis CL(i-14:0/i-14:0/a-21:0/a-25:0) (SMP62369); Cardiolipin Biosynthesis CL(i-14:0/i-14:0/a-21:0/i-12:0) (SMP62370); Cardiolipin Biosynthesis CL(i-14:0/i-14:0/a-21:0/i-13:0) (SMP62371); Cardiolipin Biosynthesis CL(i-14:0/i-14:0/a-21:0/i-14:0) (SMP62372); Cardiolipin Biosynthesis CL(i-14:0/i-14:0/a-21:0/i-15:0) (SMP62373); Cardiolipin Biosynthesis CL(i-14:0/i-14:0/a-21:0/i-16:0) (SMP62374); Cardiolipin Biosynthesis CL(i-14:0/i-14:0/a-21:0/i-17:0) (SMP62375); Cardiolipin Biosynthesis CL(i-14:0/i-14:0/a-21:0/i-18:0) (SMP62376); Cardiolipin Biosynthesis CL(i-14:0/i-14:0/a-21:0/i-19:0) (SMP62377); Cardiolipin Biosynthesis CL(i-14:0/i-14:0/a-21:0/i-20:0) (SMP62378); Cardiolipin Biosynthesis CL(i-14:0/i-14:0/a-21:0/i-21:0) (SMP62379); Cardiolipin Biosynthesis CL(i-14:0/i-14:0/a-21:0/i-22:0) (SMP62380); Cardiolipin Biosynthesis CL(i-14:0/i-14:0/a-21:0/i-24:0) (SMP62381); Cardiolipin Biosynthesis CL(i-14:0/i-14:0/a-25:0/18:2(9Z,11Z)) (SMP62382); Cardiolipin Biosynthesis CL(i-14:0/i-14:0/a-25:0/a-13:0) (SMP62383); Cardiolipin Biosynthesis CL(i-14:0/i-14:0/a-25:0/a-15:0) (SMP62384); Cardiolipin Biosynthesis CL(i-14:0/i-14:0/a-25:0/a-17:0) (SMP62385); Cardiolipin Biosynthesis CL(i-14:0/i-14:0/a-25:0/a-21:0) (SMP62386); Cardiolipin Biosynthesis CL(i-14:0/i-14:0/a-25:0/a-25:0) (SMP62387); Cardiolipin Biosynthesis CL(i-14:0/i-14:0/a-25:0/i-12:0) (SMP62388); Cardiolipin Biosynthesis CL(i-14:0/i-14:0/a-25:0/i-13:0) (SMP62389); Cardiolipin Biosynthesis CL(i-14:0/i-14:0/a-25:0/i-14:0) (SMP62390); Cardiolipin Biosynthesis CL(i-14:0/i-14:0/a-25:0/i-15:0) (SMP62391); Cardiolipin Biosynthesis CL(i-14:0/i-14:0/a-25:0/i-16:0) (SMP62392); Cardiolipin Biosynthesis CL(i-14:0/i-14:0/a-25:0/i-17:0) (SMP62393); Cardiolipin Biosynthesis CL(i-14:0/i-14:0/a-25:0/i-18:0) (SMP62394); Cardiolipin Biosynthesis CL(i-14:0/i-14:0/a-25:0/i-19:0) (SMP62395); Cardiolipin Biosynthesis CL(i-14:0/i-14:0/a-25:0/i-20:0) (SMP62396); Cardiolipin Biosynthesis CL(i-14:0/i-14:0/a-25:0/i-21:0) (SMP62397); Cardiolipin Biosynthesis CL(i-14:0/i-14:0/a-25:0/i-22:0) (SMP62398); Cardiolipin Biosynthesis CL(i-14:0/i-14:0/a-25:0/i-24:0) (SMP62399); Cardiolipin Biosynthesis CL(i-14:0/i-14:0/i-12:0/18:2(9Z,11Z)) (SMP62400); Cardiolipin Biosynthesis CL(i-14:0/i-14:0/i-12:0/a-13:0) (SMP62401); Cardiolipin Biosynthesis CL(i-14:0/i-14:0/i-12:0/a-15:0) (SMP62402); Cardiolipin Biosynthesis CL(i-14:0/i-14:0/i-12:0/a-17:0) (SMP62403); Cardiolipin Biosynthesis CL(i-14:0/i-14:0/i-12:0/a-21:0) (SMP62404); Cardiolipin Biosynthesis CL(i-14:0/i-14:0/i-12:0/a-25:0) (SMP62405); Cardiolipin Biosynthesis CL(i-14:0/i-14:0/i-12:0/i-12:0) (SMP62406); Cardiolipin Biosynthesis CL(i-14:0/i-14:0/i-12:0/i-13:0) (SMP62407); Cardiolipin Biosynthesis CL(i-14:0/i-14:0/i-12:0/i-14:0) (SMP62408); Cardiolipin Biosynthesis CL(i-14:0/i-14:0/i-12:0/i-15:0) (SMP62409); Cardiolipin Biosynthesis CL(i-14:0/i-14:0/i-12:0/i-16:0) (SMP62410); Cardiolipin Biosynthesis CL(i-14:0/i-14:0/i-12:0/i-17:0) (SMP62411); Cardiolipin Biosynthesis CL(i-14:0/i-14:0/i-12:0/i-18:0) (SMP62412); Cardiolipin Biosynthesis CL(i-14:0/i-14:0/i-12:0/i-19:0) (SMP62413); Cardiolipin Biosynthesis CL(i-14:0/i-14:0/i-12:0/i-20:0) (SMP62414); Cardiolipin Biosynthesis CL(i-14:0/i-14:0/i-12:0/i-21:0) (SMP62415); Cardiolipin Biosynthesis CL(i-14:0/i-14:0/i-12:0/i-22:0) (SMP62416); Cardiolipin Biosynthesis CL(i-14:0/i-14:0/i-12:0/i-24:0) (SMP62417); Cardiolipin Biosynthesis CL(i-14:0/i-14:0/i-13:0/18:2(9Z,11Z)) (SMP62418); Cardiolipin Biosynthesis CL(i-14:0/i-14:0/i-13:0/a-13:0) (SMP62419); Cardiolipin Biosynthesis CL(i-14:0/i-14:0/i-13:0/a-15:0) (SMP62420); Cardiolipin Biosynthesis CL(i-14:0/i-14:0/i-13:0/a-17:0) (SMP62421); Cardiolipin Biosynthesis CL(i-14:0/i-14:0/i-13:0/a-21:0) (SMP62422); Cardiolipin Biosynthesis CL(i-14:0/i-14:0/i-13:0/a-25:0) (SMP62423); Cardiolipin Biosynthesis CL(i-14:0/i-14:0/i-13:0/i-12:0) (SMP62424); Cardiolipin Biosynthesis CL(i-14:0/i-14:0/i-13:0/i-13:0) (SMP62425); Cardiolipin Biosynthesis CL(i-14:0/i-14:0/i-13:0/i-14:0) (SMP62426); Cardiolipin Biosynthesis CL(i-14:0/i-14:0/i-13:0/i-15:0) (SMP62427); Cardiolipin Biosynthesis CL(i-14:0/i-14:0/i-13:0/i-16:0) (SMP62428); Cardiolipin Biosynthesis CL(i-14:0/i-14:0/i-13:0/i-17:0) (SMP62429); Cardiolipin Biosynthesis CL(i-14:0/i-14:0/i-13:0/i-18:0) (SMP62430); Cardiolipin Biosynthesis CL(i-14:0/i-14:0/i-13:0/i-19:0) (SMP62431); Cardiolipin Biosynthesis CL(i-14:0/i-14:0/i-13:0/i-20:0) (SMP62432); Cardiolipin Biosynthesis CL(i-14:0/i-14:0/i-13:0/i-21:0) (SMP62433); Cardiolipin Biosynthesis CL(i-14:0/i-14:0/i-13:0/i-22:0) (SMP62434); Cardiolipin Biosynthesis CL(i-14:0/i-14:0/i-13:0/i-24:0) (SMP62435); Cardiolipin Biosynthesis CL(i-14:0/i-14:0/i-14:0/18:2(9Z,11Z)) (SMP62436); Cardiolipin Biosynthesis CL(i-14:0/i-14:0/i-14:0/a-13:0) (SMP62437); Cardiolipin Biosynthesis CL(i-14:0/i-14:0/i-14:0/a-15:0) (SMP62438); Cardiolipin Biosynthesis CL(i-14:0/i-14:0/i-14:0/a-17:0) (SMP62439); Cardiolipin Biosynthesis CL(i-14:0/i-14:0/i-14:0/a-21:0) (SMP62440); Cardiolipin Biosynthesis CL(i-14:0/i-14:0/i-14:0/a-25:0) (SMP62441); Cardiolipin Biosynthesis CL(i-14:0/i-14:0/i-14:0/i-12:0) (SMP62442); Cardiolipin Biosynthesis CL(i-14:0/i-14:0/i-14:0/i-13:0) (SMP62443); Cardiolipin Biosynthesis CL(i-14:0/i-14:0/i-14:0/i-14:0) (SMP62444); Cardiolipin Biosynthesis CL(i-14:0/i-14:0/i-14:0/i-15:0) (SMP62445); Cardiolipin Biosynthesis CL(i-14:0/i-14:0/i-14:0/i-16:0) (SMP62446); Cardiolipin Biosynthesis CL(i-14:0/i-14:0/i-14:0/i-17:0) (SMP62447); Cardiolipin Biosynthesis CL(i-14:0/i-14:0/i-14:0/i-18:0) (SMP62448); Cardiolipin Biosynthesis CL(i-14:0/i-14:0/i-14:0/i-19:0) (SMP62449); Cardiolipin Biosynthesis CL(i-14:0/i-14:0/i-14:0/i-20:0) (SMP62450); Cardiolipin Biosynthesis CL(i-14:0/i-14:0/i-14:0/i-21:0) (SMP62451); Cardiolipin Biosynthesis CL(i-14:0/i-14:0/i-14:0/i-22:0) (SMP62452); Cardiolipin Biosynthesis CL(i-14:0/i-14:0/i-14:0/i-24:0) (SMP62453)